One subsystem of allOutput (diCenzo-GC/S_meliloti_pSymA_swapping), a genome-scale metabolic model of an organism or community that the file does not name: 10 reactions and 18 genes.
The model file names no subsystems; reactions are grouped by the subsystem or pathway that their identifiers have in BiGG, VMH, KEGG or MetaCyc, so a group may be only a fragment of its pathway.

- H2O + Acetylphosphate -> 2 H+ + Phosphate + Acetate in the cytosol. Acetyl phosphate phosphohydrolase (EC 3.6.1.7), encoded by Annotated_BL225C.CDS.6804.
- H2O + Acetyl-CoA + Glyoxalate -> CoA + H+ + L-Malate in the cytosol. L-Malate glyoxylate-lyase (CoA-acetylating) (EC 2.3.3.9, 4.1.3.2), encoded by Annotated_BL225C.CDS.10304.
- NAD + L-Malate -> NADH + Pyruvate + CO2 in the cytosol. (S)-Malate:NADP+ oxidoreductase(oxaloacetate-decarboxylating) (EC 1.1.1.38, 1.1.1.39), encoded by Annotated_BL225C.CDS.8723.
- D-Lactate + Cytochrome c3+ <-> H+ + Pyruvate + Cytochrome c2+ in the cytosol. (R)-Lactate:ferricytochrome-c 2-oxidoreductase (EC 1.1.2.4), encoded by Annotated_BL225C.CDS.9092.
- 2 Cytochrome c3+ + L-Lactate <-> 2 H+ + Pyruvate + 2 Cytochrome c2+ in the cytosol. (S)-Lactate:ferricytochrome-c 2-oxidoreductase (EC 1.1.2.3), encoded by Annotated_BL225C.CDS.9251 or Annotated_BL225C.CDS.7234 or Annotated_BL225C.CDS.12259.
- H+ + Phosphate + ATP + Pyruvate <-> PPi + AMP + Phosphoenolpyruvate in the cytosol. ATP:pyruvate,orthophosphate phosphotransferase (EC 2.7.9.1), encoded by Annotated_BL225C.CDS.7690.
- NADP + L-Malate -> NADPH + Pyruvate + CO2 in the cytosol. (S)-Malate:NADP+ oxidoreductase(oxaloacetate-decarboxylating) (EC 1.1.1.40), encoded by Annotated_BL225C.CDS.7175.
- NAD + H2O + L-Lactaldehyde <-> NADH + 2 H+ + L-Lactate in the cytosol. (S)-lactaldehyde:NAD+ oxidoreductase (EC 1.2.1.-, 1.2.1.21, 1.2.1.22), encoded by ((Annotated_BL225C.CDS.10192 or Annotated_BL225C.CDS.12216) or (Annotated_BL225C.CDS.7378 and Annotated_BL225C.CDS.7378)) or ((Annotated_BL225C.CDS.3971 or Annotated_BL225C.CDS.12091)).
- H2O + (R)-S-Lactoylglutathione -> GSH + H+ + D-Lactate in the cytosol. S-(2-Hydroxyacyl)glutathione hydrolase (EC 3.1.2.6), encoded by Annotated_BL225C.CDS.9627 or Annotated_BL225C.CDS.12286 or Annotated_BL225C.CDS.12285.
- (R)-S-Lactoylglutathione <-> GSH + 2-Oxopropanal in the cytosol. S Lactoylglutathione methylglyoxal lyase isomerizing (EC 4.4.1.5), encoded by Annotated_BL225C.CDS.8606.

Genes: Annotated_BL225C.CDS.9092, Annotated_BL225C.CDS.9251, Annotated_BL225C.CDS.7234, Annotated_BL225C.CDS.12259, Annotated_BL225C.CDS.7690, Annotated_BL225C.CDS.8723, Annotated_BL225C.CDS.7175, Annotated_BL225C.CDS.6804, Annotated_BL225C.CDS.10304, Annotated_BL225C.CDS.10192, Annotated_BL225C.CDS.12216, Annotated_BL225C.CDS.7378, Annotated_BL225C.CDS.3971, Annotated_BL225C.CDS.12091, Annotated_BL225C.CDS.9627, Annotated_BL225C.CDS.12286, Annotated_BL225C.CDS.12285, Annotated_BL225C.CDS.8606

Subsystem: Pyruvate metabolism